Pathway: Metabolic pathways - Shewanella sp. W3-18-1 (part 3 of 8)
KEGG pathway shw01100
Organism: Shewanella sp. W3-18-1 (Prokaryotes > Bacteria > other Gammaproteobacteria > Shewanella)
Projected from a reference pathway through KEGG orthologs, so not all of it need apply to this organism.

## Ubiquinone biosynthesis, prokaryotes, chorismate (+ polyprenyl-PP) => ubiquinol (module M00117, complete in this genome)
7) 2-Methoxy-6-all-trans-polyprenyl-1,4-benzoquinol <=> 5-Methoxy-2-methyl-3-(all-trans-polyprenyl)benzene-1,4-diol. S-Adenosyl-L-methionine + 2-Methoxy-6-all-trans-polyprenyl-1,4-benzoquinol <=> S-Adenosyl-L-homocysteine + 5-Methoxy-2-methyl-3-(all-trans-polyprenyl)benzene-1,4-diol (R09737, EC 2.1.1.201). Catalysed by demethylmenaquinone methyltransferase / 2-methoxy-6-polyprenyl-1,4-benzoquinol methylase: Sputw3181_3664.
8) 5-Methoxy-2-methyl-3-(all-trans-polyprenyl)benzene-1,4-diol <=> 3-Demethylubiquinol. 5-Methoxy-2-methyl-3-(all-trans-polyprenyl)benzene-1,4-diol + Reduced acceptor + Oxygen <=> 3-Demethylubiquinol + Acceptor + H2O (R12067, EC 1.14.99.60). Catalysed by 3-demethoxyubiquinol 3-hydroxylase: Sputw3181_1050.
9) 3-Demethylubiquinol <=> Ubiquinol. S-Adenosyl-L-methionine + 3-Demethylubiquinol <=> S-Adenosyl-L-homocysteine + Ubiquinol (R12657, EC 2.1.1.64). Catalysed by 2-polyprenyl-6-hydroxyphenyl methylase / 3-demethylubiquinone-9 3-methyltransferase: Sputw3181_1941.

## Thiamine biosynthesis, prokaryotes, AIR (+ DXP/tyrosine) => TMP/TPP (module M00127, complete in this genome)
1) Sulfur-carrier protein <=> Adenylyl-[sulfur-carrier protein]. Sulfur-carrier protein + ATP <=> Adenylyl-[sulfur-carrier protein] + Diphosphate (R07459, EC 2.7.7.73). Catalysed by sulfur carrier protein ThiS adenylyltransferase: Sputw3181_2084.
2) Adenylyl-[sulfur-carrier protein] <=> Thiocarboxy-[sulfur-carrier protein]. [Enzyme]-S-sulfanylcysteine + Adenylyl-[sulfur-carrier protein] + Reduced acceptor <=> AMP + Thiocarboxy-[sulfur-carrier protein] + [Enzyme]-cysteine + Acceptor (R07461, EC 2.8.1.4). Catalysed by tRNA uracil 4-sulfurtransferase: Sputw3181_2826.
3) New starting compound: L-Tyrosine <=> Iminoglycine. L-Tyrosine + S-Adenosyl-L-methionine + Reduced acceptor <=> Iminoglycine + 4-Cresol + 5'-Deoxyadenosine + L-Methionine + Acceptor (R10246, EC 4.1.99.19). Catalysed by 2-iminoacetate synthase: Sputw3181_2081.
4) 1-Deoxy-D-xylulose 5-phosphate + Iminoglycine + Thiocarboxy-[sulfur-carrier protein] <=> 2-[(2R,5Z)-2-Carboxy-4-methylthiazol-5(2H)-ylidene]ethyl phosphate. 1-Deoxy-D-xylulose 5-phosphate + Iminoglycine + Thiocarboxy-[sulfur-carrier protein] <=> 2-[(2R,5Z)-2-Carboxy-4-methylthiazol-5(2H)-ylidene]ethyl phosphate + Sulfur-carrier protein + 2 H2O (R10247, EC 2.8.1.10). Catalysed by thiazole synthase: Sputw3181_2082.
5) 2-[(2R,5Z)-2-Carboxy-4-methylthiazol-5(2H)-ylidene]ethyl phosphate <=> 2-(2-Carboxy-4-methylthiazol-5-yl)ethyl phosphate. Reaction R09977. No gene is listed for this step.
6) New starting compound: Aminoimidazole ribotide <=> 4-Amino-2-methyl-5-(phosphooxymethyl)pyrimidine. Aminoimidazole ribotide + S-Adenosyl-L-methionine <=> 4-Amino-2-methyl-5-(phosphooxymethyl)pyrimidine + 5'-Deoxyadenosine + L-Methionine + Formate + CO (R03472, EC 4.1.99.17). Catalysed by phosphomethylpyrimidine synthase: Sputw3181_2086.
7) 4-Amino-2-methyl-5-(phosphooxymethyl)pyrimidine <=> 4-Amino-5-hydroxymethyl-2-methylpyrimidine diphosphate. ATP + 4-Amino-2-methyl-5-(phosphooxymethyl)pyrimidine <=> ADP + 4-Amino-5-hydroxymethyl-2-methylpyrimidine diphosphate (R04509, EC 2.7.4.7). Catalysed by hydroxymethylpyrimidine kinase / phosphomethylpyrimidine kinase / thiamine-phosphate diphosphorylase: Sputw3181_2085.
8) 4-Amino-5-hydroxymethyl-2-methylpyrimidine diphosphate + 2-(2-Carboxy-4-methylthiazol-5-yl)ethyl phosphate <=> Thiamin monophosphate. 4-Amino-5-hydroxymethyl-2-methylpyrimidine diphosphate + 2-(2-Carboxy-4-methylthiazol-5-yl)ethyl phosphate <=> Thiamin monophosphate + Diphosphate + CO2 (R10712, EC 2.5.1.3). Catalysed by hydroxymethylpyrimidine kinase / phosphomethylpyrimidine kinase / thiamine-phosphate diphosphorylase: Sputw3181_2085.
9) Thiamin monophosphate <=> Thiamin diphosphate. ATP + Thiamin monophosphate <=> ADP + Thiamin diphosphate (R00617, EC 2.7.4.16). Catalysed by thiamine-monophosphate kinase: Sputw3181_1239.

## Deoxyribonucleotide biosynthesis, ADP/GDP/CDP/UDP => dATP/dGTP/dCTP/dUTP (module M00053, complete in this genome)
1) ADP <=> dADP. dADP + Thioredoxin disulfide + H2O <=> Thioredoxin + ADP (R02017, EC 1.17.4.1). Catalysed by ribonucleoside-diphosphate reductase alpha chain: Sputw3181_1939; ribonucleoside-diphosphate reductase beta chain: Sputw3181_1938.
2) dADP <=> dATP. ATP + dADP <=> ADP + dATP (R01137, EC 2.7.4.6). Catalysed by nucleoside-diphosphate kinase: Sputw3181_1870.
3) New starting compound: GDP <=> dGDP. dGDP + Thioredoxin disulfide + H2O <=> GDP + Thioredoxin (R02019, EC 1.17.4.1). Catalysed by ribonucleoside-diphosphate reductase alpha chain: Sputw3181_1939; ribonucleoside-diphosphate reductase beta chain: Sputw3181_1938.
4) dGDP <=> dGTP. ATP + dGDP <=> ADP + dGTP (R01857, EC 2.7.4.6). Catalysed by nucleoside-diphosphate kinase: Sputw3181_1870.
5) New starting compound: CDP <=> dCDP. dCDP + Thioredoxin disulfide + H2O <=> Thioredoxin + CDP (R02024, EC 1.17.4.1). Catalysed by ribonucleoside-diphosphate reductase alpha chain: Sputw3181_1939; ribonucleoside-diphosphate reductase beta chain: Sputw3181_1938.
6) dCDP <=> dCTP. ATP + dCDP <=> ADP + dCTP (R02326, EC 2.7.4.6). Catalysed by nucleoside-diphosphate kinase: Sputw3181_1870.
7) New starting compound: UDP <=> dUDP. dUDP + Thioredoxin disulfide + H2O <=> Thioredoxin + UDP (R02018, EC 1.17.4.1). Catalysed by ribonucleoside-diphosphate reductase alpha chain: Sputw3181_1939; ribonucleoside-diphosphate reductase beta chain: Sputw3181_1938.
8) dUDP <=> dUTP. ATP + dUDP <=> ADP + dUTP (R02331, EC 2.7.4.6). Catalysed by nucleoside-diphosphate kinase: Sputw3181_1870.

## Gluconeogenesis, oxaloacetate => fructose-6P (module M00003, complete in this genome)
1) Oxaloacetate <=> Phosphoenolpyruvate. ATP + Oxaloacetate <=> ADP + Phosphoenolpyruvate + CO2 (R00341, EC 4.1.1.49). Catalysed by phosphoenolpyruvate carboxykinase (ATP): Sputw3181_3708.
2) Phosphoenolpyruvate <=> 2-Phospho-D-glycerate. 2-Phospho-D-glycerate <=> Phosphoenolpyruvate + H2O (R00658, EC 4.2.1.11). Catalysed by enolase 1/2/3: Sputw3181_1255.
3) 2-Phospho-D-glycerate <=> 3-Phospho-D-glycerate (R01518, EC 5.4.2.12). Catalysed by 2,3-bisphosphoglycerate-independent phosphoglycerate mutase: Sputw3181_4038.
4) 3-Phospho-D-glycerate <=> 3-Phospho-D-glyceroyl phosphate. ATP + 3-Phospho-D-glycerate <=> ADP + 3-Phospho-D-glyceroyl phosphate (R01512, EC 2.7.2.3). Catalysed by phosphoglycerate kinase: Sputw3181_3299.
5) 3-Phospho-D-glyceroyl phosphate <=> D-Glyceraldehyde 3-phosphate. D-Glyceraldehyde 3-phosphate + Orthophosphate + NAD+ <=> 3-Phospho-D-glyceroyl phosphate + NADH + H+ (R01061, EC 1.2.1.12). Catalysed by glyceraldehyde 3-phosphate dehydrogenase (phosphorylating): Sputw3181_2117, Sputw3181_2119.
6) D-Glyceraldehyde 3-phosphate <=> Glycerone phosphate (R01015, EC 5.3.1.1). Catalysed by triosephosphate isomerase (TIM): Sputw3181_1066.
7) Glycerone phosphate + D-Glyceraldehyde 3-phosphate <=> D-Fructose 1,6-bisphosphate. D-Fructose 1,6-bisphosphate <=> Glycerone phosphate + D-Glyceraldehyde 3-phosphate (R01068, EC 4.1.2.13). Catalysed by fructose-bisphosphate aldolase, class II: Sputw3181_3298.
8) D-Fructose 1,6-bisphosphate <=> D-Fructose 6-phosphate. D-Fructose 1,6-bisphosphate + H2O <=> D-Fructose 6-phosphate + Orthophosphate (R00762, EC 3.1.3.11). Catalysed by fructose-1,6-bisphosphatase I: Sputw3181_3495.

## Ubiquinone biosynthesis, O2-independent, prokaryotes, chorismate (+ polyprenyl-PP) => ubiquinol (module M00989, complete in this genome)
1) Chorismate <=> 4-Hydroxybenzoate. Reaction R01302 (Sputw3181_3946), as in step 1 of module M00117.
2) 4-Hydroxybenzoate + all-trans-Polyprenyl diphosphate <=> 4-Hydroxy-3-polyprenylbenzoate. Reaction R05000 (Sputw3181_0569), as in step 2 of module M00117.
3) 4-Hydroxy-3-polyprenylbenzoate <=> 2-Polyprenylphenol. Reaction R04985 (Sputw3181_0589, Sputw3181_3345), as in step 3 of module M00117.
4) 2-Polyprenylphenol <=> 2-Polyprenyl-6-hydroxyphenol. 2-Polyprenylphenol + Prephenate + Acceptor <=> 2-Polyprenyl-6-hydroxyphenol + Phenylpyruvate + CO2 + Reduced acceptor (R13439, EC 1.97.1.15). Catalysed by 2-(all-trans-polyprenyl)phenol 6-hydroxylase (prephenate) UbiU: Sputw3181_1207; 2-(all-trans-polyprenyl)phenol 6-hydroxylase (prephenate) UbiV: Sputw3181_1206.
5) 2-Polyprenyl-6-hydroxyphenol <=> 2-Polyprenyl-6-methoxyphenol. Reaction R08769 (Sputw3181_1941), as in step 5 of module M00117.
6) 2-Polyprenyl-6-methoxyphenol <=> 2-Methoxy-6-all-trans-polyprenyl-1,4-benzoquinol. 2-Polyprenyl-6-methoxyphenol + Prephenate + Acceptor <=> 2-Methoxy-6-all-trans-polyprenyl-1,4-benzoquinol + Phenylpyruvate + CO2 + Reduced acceptor (R13440, EC 1.97.1.15). Catalysed by 2-(all-trans-polyprenyl)phenol 6-hydroxylase (prephenate) UbiU: Sputw3181_1207; 2-(all-trans-polyprenyl)phenol 6-hydroxylase (prephenate) UbiV: Sputw3181_1206.
7) 2-Methoxy-6-all-trans-polyprenyl-1,4-benzoquinol <=> 5-Methoxy-2-methyl-3-(all-trans-polyprenyl)benzene-1,4-diol. Reaction R09737 (Sputw3181_3664), as in step 7 of module M00117.
8) 5-Methoxy-2-methyl-3-(all-trans-polyprenyl)benzene-1,4-diol <=> 3-Demethylubiquinol. 5-Methoxy-2-methyl-3-(all-trans-polyprenyl)benzene-1,4-diol + Prephenate + Acceptor <=> 3-Demethylubiquinol + Phenylpyruvate + CO2 + Reduced acceptor (R13441, EC 1.97.1.15). Catalysed by 2-(all-trans-polyprenyl)phenol 6-hydroxylase (prephenate) UbiU: Sputw3181_1207; 2-(all-trans-polyprenyl)phenol 6-hydroxylase (prephenate) UbiV: Sputw3181_1206.
9) 3-Demethylubiquinol <=> Ubiquinol. Reaction R12657 (Sputw3181_1941), as in step 9 of module M00117.

## Methylcitrate cycle (module M00982, complete in this genome)
1) Oxaloacetate + Propanoyl-CoA <=> 2-Methylcitrate. 2-Methylcitrate + CoA <=> Propanoyl-CoA + Oxaloacetate + H2O (R00931, EC 2.3.3.5). Catalysed by 2-methylcitrate synthase: Sputw3181_3785.
2) 2-Methylcitrate <=> 2-Methyl-trans-aconitate. 2-Methylcitrate <=> 2-Methyl-trans-aconitate + H2O (R11263, EC 4.2.1.117). Catalysed by 2-methylcitrate dehydratase (2-methyl-trans-aconitate forming): Sputw3181_3786.
3) 2-Methyl-trans-aconitate <=> (Z)-But-2-ene-1,2,3-tricarboxylate (R11264, EC 5.3.3.-). Catalysed by 2-methylaconitate isomerase: Sputw3181_3787.
4) (Z)-But-2-ene-1,2,3-tricarboxylate <=> (2S,3R)-3-Hydroxybutane-1,2,3-tricarboxylate. (2S,3R)-3-Hydroxybutane-1,2,3-tricarboxylate <=> (Z)-But-2-ene-1,2,3-tricarboxylate + H2O (R04425, EC 4.2.1.99). Catalysed by aconitate hydratase 2 / 2-methylisocitrate dehydratase: Sputw3181_0534.
5) (2S,3R)-3-Hydroxybutane-1,2,3-tricarboxylate <=> Succinate. (2S,3R)-3-Hydroxybutane-1,2,3-tricarboxylate <=> Pyruvate + Succinate (R00409, EC 4.1.3.30). Catalysed by isocitrate/methylisocitrate lyase: Sputw3181_2865; methylisocitrate lyase: Sputw3181_3784.
6) Succinate <=> Fumarate. Reaction R02164 (Sputw3181_0500, Sputw3181_1737, Sputw3181_1738, Sputw3181_1735, Sputw3181_1736, Sputw3181_0204, Sputw3181_0203, Sputw3181_0202, Sputw3181_0201, Sputw3181_0501, Sputw3181_0498, Sputw3181_0499), as in step 8 of module M00009.
7) Fumarate <=> (S)-Malate. Reaction R01082 (Sputw3181_0198, Sputw3181_2218, Sputw3181_3574), as in step 9 of module M00009.
8) (S)-Malate <=> Oxaloacetate. Reaction R00342 (Sputw3181_0722), as in step 10 of module M00009.

## Shikimate pathway, phosphoenolpyruvate + erythrose-4P => chorismate (module M00022, complete in this genome)
1) Phosphoenolpyruvate + D-Erythrose 4-phosphate <=> 2-Dehydro-3-deoxy-D-arabino-heptonate 7-phosphate. Phosphoenolpyruvate + D-Erythrose 4-phosphate + H2O <=> 2-Dehydro-3-deoxy-D-arabino-heptonate 7-phosphate + Orthophosphate (R01826, EC 2.5.1.54). Catalysed by 3-deoxy-7-phosphoheptulonate synthase: Sputw3181_0703, Sputw3181_1763, Sputw3181_2992.
2) 2-Dehydro-3-deoxy-D-arabino-heptonate 7-phosphate <=> 3-Dehydroquinate. 2-Dehydro-3-deoxy-D-arabino-heptonate 7-phosphate <=> 3-Dehydroquinate + Orthophosphate (R03083, EC 4.2.3.4). Catalysed by 3-dehydroquinate synthase: Sputw3181_3846.
3) 3-Dehydroquinate <=> 3-Dehydroshikimate. 3-Dehydroquinate <=> 3-Dehydroshikimate + H2O (R03084, EC 4.2.1.10). Catalysed by 3-dehydroquinate dehydratase II: Sputw3181_0593.
4) 3-Dehydroshikimate <=> Shikimate. Shikimate + NADP+ <=> 3-Dehydroshikimate + NADPH + H+ (R02413, EC 1.1.1.25). Catalysed by shikimate dehydrogenase: Sputw3181_0032.
5) Shikimate <=> Shikimate 3-phosphate. ATP + Shikimate <=> ADP + Shikimate 3-phosphate (R02412, EC 2.7.1.71). Catalysed by shikimate kinase: Sputw3181_3847.
6) Shikimate 3-phosphate <=> 5-O-(1-Carboxyvinyl)-3-phosphoshikimate. Phosphoenolpyruvate + Shikimate 3-phosphate <=> Orthophosphate + 5-O-(1-Carboxyvinyl)-3-phosphoshikimate (R03460, EC 2.5.1.19). Catalysed by 3-phosphoshikimate 1-carboxyvinyltransferase: Sputw3181_1969.
7) 5-O-(1-Carboxyvinyl)-3-phosphoshikimate <=> Chorismate. 5-O-(1-Carboxyvinyl)-3-phosphoshikimate <=> Chorismate + Orthophosphate (R01714, EC 4.2.3.5). Catalysed by chorismate synthase: Sputw3181_1557.

## Pyridoxal phosphate biosynthesis, erythrose-4P => pyridoxal-P (module M00124, complete in this genome)
1) D-Erythrose 4-phosphate <=> 4-Phospho-D-erythronate. D-Erythrose 4-phosphate + NAD+ + H2O <=> 4-Phospho-D-erythronate + NADH + H+ (R01825, EC 1.2.1.72). Catalysed by D-erythrose 4-phosphate dehydrogenase: Sputw3181_3300.
2) 4-Phospho-D-erythronate <=> 2-Oxo-3-hydroxy-4-phosphobutanoate. 4-Phospho-D-erythronate + NAD+ <=> 2-Oxo-3-hydroxy-4-phosphobutanoate + NADH + H+ (R04210, EC 1.1.1.290). Catalysed by erythronate-4-phosphate dehydrogenase: Sputw3181_1564.
3) 2-Oxo-3-hydroxy-4-phosphobutanoate <=> O-Phospho-4-hydroxy-L-threonine. O-Phospho-4-hydroxy-L-threonine + 2-Oxoglutarate <=> 2-Oxo-3-hydroxy-4-phosphobutanoate + L-Glutamate (R05085, EC 2.6.1.52). Catalysed by phosphoserine aminotransferase: Sputw3181_1943.
4) O-Phospho-4-hydroxy-L-threonine <=> 2-Amino-3-oxo-4-phosphonooxybutyrate. O-Phospho-4-hydroxy-L-threonine + NAD+ <=> 2-Amino-3-oxo-4-phosphonooxybutyrate + NADH + H+ (R05681, EC 1.1.1.262). Catalysed by 4-hydroxythreonine-4-phosphate dehydrogenase: Sputw3181_3177.
5) 2-Amino-3-oxo-4-phosphonooxybutyrate <=> 3-Amino-2-oxopropyl phosphate. 2-Amino-3-oxo-4-phosphonooxybutyrate <=> 3-Amino-2-oxopropyl phosphate + CO2 (R07406, EC 1.1.1.262). Catalysed by 4-hydroxythreonine-4-phosphate dehydrogenase: Sputw3181_3177.
6) 3-Amino-2-oxopropyl phosphate <=> Pyridoxine phosphate. 3-Amino-2-oxopropyl phosphate + 1-Deoxy-D-xylulose 5-phosphate <=> Pyridoxine phosphate + Orthophosphate + 2 H2O (R05838, EC 2.6.99.2). Catalysed by pyridoxine 5-phosphate synthase: Sputw3181_3002.
7) Pyridoxine phosphate <=> Pyridoxal phosphate. Pyridoxine phosphate + Oxygen <=> Hydrogen peroxide + Pyridoxal phosphate (R00278, EC 1.4.3.5). Catalysed by pyridoxamine 5'-phosphate oxidase: Sputw3181_2377.

## UDP-MurNAc biosynthesis, Fru-6P => UDP-MurNAc (module M00995, complete in this genome)
1) D-Fructose 6-phosphate <=> D-Glucosamine 6-phosphate. L-Glutamine + D-Fructose 6-phosphate <=> L-Glutamate + D-Glucosamine 6-phosphate (R00768, EC 2.6.1.16). Catalysed by glutamine---fructose-6-phosphate transaminase (isomerizing): Sputw3181_3088, Sputw3181_4048.
2) D-Glucosamine 6-phosphate <=> alpha-D-Glucosamine 1-phosphate. alpha-D-Glucosamine 1-phosphate <=> D-Glucosamine 6-phosphate (R02060, EC 5.4.2.10). Catalysed by phosphoglucosamine mutase: Sputw3181_1065.
3) alpha-D-Glucosamine 1-phosphate <=> N-Acetyl-alpha-D-glucosamine 1-phosphate. Acetyl-CoA + alpha-D-Glucosamine 1-phosphate <=> CoA + N-Acetyl-alpha-D-glucosamine 1-phosphate (R05332, EC 2.3.1.157). Catalysed by bifunctional UDP-N-acetylglucosamine pyrophosphorylase / glucosamine-1-phosphate N-acetyltransferase: Sputw3181_4051.
4) N-Acetyl-alpha-D-glucosamine 1-phosphate <=> UDP-N-acetyl-alpha-D-glucosamine. UTP + N-Acetyl-alpha-D-glucosamine 1-phosphate <=> Diphosphate + UDP-N-acetyl-alpha-D-glucosamine (R00416, EC 2.7.7.23). Catalysed by bifunctional UDP-N-acetylglucosamine pyrophosphorylase / glucosamine-1-phosphate N-acetyltransferase: Sputw3181_4051.
5) UDP-N-acetyl-alpha-D-glucosamine <=> UDP-N-acetyl-3-(1-carboxyvinyl)-D-glucosamine. Phosphoenolpyruvate + UDP-N-acetyl-alpha-D-glucosamine <=> UDP-N-acetyl-3-(1-carboxyvinyl)-D-glucosamine + Orthophosphate (R00660, EC 2.5.1.7). Catalysed by UDP-N-acetylglucosamine 1-carboxyvinyltransferase: Sputw3181_3446.
6) UDP-N-acetyl-3-(1-carboxyvinyl)-D-glucosamine <=> UDP-N-acetylmuramate. UDP-N-acetylmuramate + NAD+ <=> UDP-N-acetyl-3-(1-carboxyvinyl)-D-glucosamine + NADH + H+ (R03191, EC 1.3.1.98). Catalysed by UDP-N-acetylmuramate dehydrogenase: Sputw3181_0139. Alternatively: UDP-N-acetylmuramate + NADP+ <=> UDP-N-acetyl-3-(1-carboxyvinyl)-D-glucosamine + NADPH + H+ (R03192, EC 1.3.1.98). Catalysed by UDP-N-acetylmuramate dehydrogenase: Sputw3181_0139.

## Tryptophan biosynthesis, chorismate => tryptophan (module M00023, complete in this genome)
1) Chorismate <=> Anthranilate. Chorismate + Ammonia <=> Anthranilate + Pyruvate + H2O (R00985, EC 4.1.3.27). Catalysed by anthranilate synthase component I: Sputw3181_1605; anthranilate synthase component II: Sputw3181_1604. Alternatively: Chorismate + L-Glutamine <=> Anthranilate + Pyruvate + L-Glutamate (R00986, EC 4.1.3.27). Catalysed by anthranilate synthase component I: Sputw3181_1605; anthranilate synthase component II: Sputw3181_1604.
2) Anthranilate <=> N-(5-Phospho-D-ribosyl)anthranilate. N-(5-Phospho-D-ribosyl)anthranilate + Diphosphate <=> Anthranilate + 5-Phospho-alpha-D-ribose 1-diphosphate (R01073, EC 2.4.2.18). Catalysed by anthranilate phosphoribosyltransferase: Sputw3181_1603.
3) N-(5-Phospho-D-ribosyl)anthranilate <=> 1-(2-Carboxyphenylamino)-1-deoxy-D-ribulose 5-phosphate (R03509, EC 5.3.1.24). Catalysed by indole-3-glycerol phosphate synthase / phosphoribosylanthranilate isomerase: Sputw3181_1602.
4) 1-(2-Carboxyphenylamino)-1-deoxy-D-ribulose 5-phosphate <=> Indoleglycerol phosphate. 1-(2-Carboxyphenylamino)-1-deoxy-D-ribulose 5-phosphate <=> Indoleglycerol phosphate + CO2 + H2O (R03508, EC 4.1.1.48). Catalysed by indole-3-glycerol phosphate synthase / phosphoribosylanthranilate isomerase: Sputw3181_1602.
5) Indoleglycerol phosphate <=> L-Tryptophan. L-Serine + Indoleglycerol phosphate <=> L-Tryptophan + D-Glyceraldehyde 3-phosphate + H2O (R02722, EC 4.2.1.20). Catalysed by tryptophan synthase alpha chain: Sputw3181_1600; tryptophan synthase beta chain: Sputw3181_1601.

## Glyoxylate cycle (module M00012, complete in this genome)
1) Acetyl-CoA + Oxaloacetate <=> Citrate. Reaction R00351 (Sputw3181_1734, Sputw3181_3785), as in step 1 of module M00009.
2) Citrate <=> cis-Aconitate. Reaction R01325 (Sputw3181_0534), as in step 2 of module M00009.
3) cis-Aconitate <=> Isocitrate. Reaction R01900 (Sputw3181_0534), as in step 2 of module M00009.
4) Isocitrate <=> Glyoxylate. Isocitrate <=> Succinate + Glyoxylate (R00479, EC 4.1.3.1). Catalysed by isocitrate/methylisocitrate lyase: Sputw3181_2865.
5) Acetyl-CoA + Glyoxylate <=> (S)-Malate. (S)-Malate + CoA <=> Acetyl-CoA + H2O + Glyoxylate (R00472, EC 2.3.3.9). Catalysed by malate synthase: Sputw3181_2866.
6) (S)-Malate <=> Oxaloacetate. Reaction R00342 (Sputw3181_0722), as in step 10 of module M00009.

## Pyrimidine deoxyribonucleotide biosynthesis, UDP => dTTP (module M00938, complete in this genome)
1) UDP <=> dUDP. Reaction R02018 (Sputw3181_1939, Sputw3181_1938), as in step 7 of module M00053.
2) dUDP <=> dUTP. Reaction R02331 (Sputw3181_1870), as in step 8 of module M00053.
3) dUTP <=> dUMP. dUTP + H2O <=> dUMP + Diphosphate (R02100, EC 3.6.1.23). Catalysed by dUTP diphosphatase: Sputw3181_0336.
4) dUMP <=> dTMP. dUMP + 5,10-Methylenetetrahydrofolate <=> Dihydrofolate + dTMP (R02101, EC 2.1.1.45). Catalysed by thymidylate synthase: Sputw3181_3018.
5) dTMP <=> dTDP. ATP + dTMP <=> ADP + dTDP (R02094, EC 2.7.4.9). Catalysed by dTMP kinase: Sputw3181_1795.
6) dTDP <=> dTTP. ATP + dTDP <=> ADP + dTTP (R02093, EC 2.7.4.6). Catalysed by nucleoside-diphosphate kinase: Sputw3181_1870.

## Guanine ribonucleotide biosynthesis, IMP => GDP,GTP (module M00050, complete in this genome)
1) IMP <=> Xanthosine 5'-phosphate. IMP + NAD+ + H2O <=> Xanthosine 5'-phosphate + NADH + H+ (R01130, EC 1.1.1.205). Catalysed by IMP dehydrogenase: Sputw3181_1361.
2) Xanthosine 5'-phosphate <=> GMP. ATP + Xanthosine 5'-phosphate + Ammonia <=> AMP + Diphosphate + GMP (R01230, EC 6.3.5.2). Catalysed by GMP synthase (glutamine-hydrolysing): Sputw3181_0925, Sputw3181_1362. Alternatively: ATP + Xanthosine 5'-phosphate + L-Glutamine + H2O <=> AMP + Diphosphate + GMP + L-Glutamate (R01231, EC 6.3.5.2). Catalysed by GMP synthase (glutamine-hydrolysing): Sputw3181_0925, Sputw3181_1362.
3) GMP <=> GDP. ATP + GMP <=> ADP + GDP (R00332, EC 2.7.4.8). Catalysed by guanylate kinase: Sputw3181_3770.
4) GDP <=> GTP. ATP + GDP <=> ADP + GTP (R00330, EC 2.7.4.6). Catalysed by nucleoside-diphosphate kinase: Sputw3181_1870.

## Pyrimidine ribonucleotide biosynthesis, UMP => UDP/UTP,CDP/CTP (module M00052, complete in this genome)
1) UMP <=> UDP. ATP + UMP <=> ADP + UDP (R00158, EC 2.7.4.22). Catalysed by uridylate kinase: Sputw3181_2753.
2) UDP <=> UTP. ATP + UDP <=> ADP + UTP (R00156, EC 2.7.4.6). Catalysed by nucleoside-diphosphate kinase: Sputw3181_1870.
3) UTP <=> CTP. ATP + UTP + Ammonia <=> ADP + Orthophosphate + CTP (R00571, EC 6.3.4.2). Catalysed by CTP synthase: Sputw3181_1254. Alternatively: ATP + UTP + L-Glutamine + H2O <=> ADP + Orthophosphate + CTP + L-Glutamate (R00573, EC 6.3.4.2). Catalysed by CTP synthase: Sputw3181_1254.
4) CTP <=> CDP. ATP + CDP <=> ADP + CTP (R00570, EC 2.7.4.6). Catalysed by nucleoside-diphosphate kinase: Sputw3181_1870.

## Tyrosine degradation, tyrosine => homogentisate (module M00044, complete in this genome)
1) L-Tyrosine <=> 3-(4-Hydroxyphenyl)pyruvate. L-Tyrosine + 2-Oxoglutarate <=> 3-(4-Hydroxyphenyl)pyruvate + L-Glutamate (R00734, EC 2.6.1.1, 2.6.1.57, 2.6.1.9). Catalysed by aspartate aminotransferase: Sputw3181_1967; histidinol-phosphate aminotransferase: Sputw3181_1829; aromatic-amino-acid transaminase: Sputw3181_2060.
2) 3-(4-Hydroxyphenyl)pyruvate <=> Homogentisate. 3-(4-Hydroxyphenyl)pyruvate + Oxygen <=> Homogentisate + CO2 (R02521, EC 1.13.11.27). Catalysed by 4-hydroxyphenylpyruvate dioxygenase: Sputw3181_2355.
3) Homogentisate <=> 4-Maleylacetoacetate. Homogentisate + Oxygen <=> 4-Maleylacetoacetate (R02519, EC 1.13.11.5). Catalysed by homogentisate 1,2-dioxygenase: Sputw3181_2354.
4) 4-Maleylacetoacetate <=> 4-Fumarylacetoacetate (R03181, EC 5.2.1.2). Catalysed by maleylacetoacetate isomerase: Sputw3181_2711.
5) 4-Fumarylacetoacetate <=> Acetoacetate + Fumarate. Acetoacetate + Fumarate <=> 4-Fumarylacetoacetate + H2O (R01364, EC 3.7.1.2). Catalysed by fumarylacetoacetate (FAA) hydrolase: Sputw3181_2712.

## NAD biosynthesis, aspartate => quinolinate => NAD (module M00115, complete in this genome)
1) L-Aspartate <=> Iminoaspartate. L-Aspartate + Oxygen <=> Iminoaspartate + Hydrogen peroxide (R00481, EC 1.4.3.16). Catalysed by L-aspartate oxidase: Sputw3181_3012.
2) Iminoaspartate <=> Quinolinate. Quinolinate + 2 H2O + Orthophosphate <=> Iminoaspartate + Glycerone phosphate (R04292, EC 2.5.1.72). Catalysed by quinolinate synthase: Sputw3181_2120.
3) Quinolinate <=> Nicotinate D-ribonucleotide. Nicotinate D-ribonucleotide + Diphosphate + CO2 <=> Quinolinate + 5-Phospho-alpha-D-ribose 1-diphosphate (R03348, EC 2.4.2.19). Catalysed by nicotinate-nucleotide pyrophosphorylase (carboxylating): Sputw3181_0522.
4) Nicotinate D-ribonucleotide <=> Deamino-NAD+. ATP + Nicotinate D-ribonucleotide <=> Diphosphate + Deamino-NAD+ (R03005, EC 2.7.7.18). Catalysed by nicotinate-nucleotide adenylyltransferase: Sputw3181_1037.
5) Deamino-NAD+ <=> NAD+. ATP + Deamino-NAD+ + Ammonia <=> AMP + Diphosphate + NAD+ (R00189, EC 6.3.1.5). Catalysed by NAD+ synthase: Sputw3181_1714.

## Coenzyme A biosynthesis, pantothenate => CoA (module M00120, complete in this genome)
1) Pantothenate <=> D-4'-Phosphopantothenate. ATP + Pantothenate <=> ADP + D-4'-Phosphopantothenate (R03018, EC 2.7.1.33). Catalysed by type I pantothenate kinase: Sputw3181_0141.
2) D-4'-Phosphopantothenate <=> (R)-4'-Phosphopantothenoyl-L-cysteine. CTP + D-4'-Phosphopantothenate + L-Cysteine <=> CMP + Diphosphate + (R)-4'-Phosphopantothenoyl-L-cysteine (R04231, EC 6.3.2.5). Catalysed by phosphopantothenoylcysteine decarboxylase / phosphopantothenate---cysteine ligase: Sputw3181_0337.
3) (R)-4'-Phosphopantothenoyl-L-cysteine <=> Pantetheine 4'-phosphate. (R)-4'-Phosphopantothenoyl-L-cysteine <=> Pantetheine 4'-phosphate + CO2 (R03269, EC 4.1.1.36). Catalysed by phosphopantothenoylcysteine decarboxylase / phosphopantothenate---cysteine ligase: Sputw3181_0337.
4) Pantetheine 4'-phosphate <=> Dephospho-CoA. ATP + Pantetheine 4'-phosphate <=> Diphosphate + Dephospho-CoA (R03035, EC 2.7.7.3). Catalysed by pantetheine-phosphate adenylyltransferase: Sputw3181_0060.
5) Dephospho-CoA <=> CoA. ATP + Dephospho-CoA <=> ADP + CoA (R00130, EC 2.7.1.24). Catalysed by dephospho-CoA kinase: Sputw3181_0513.

## Biotin biosynthesis, pimeloyl-ACP/CoA => biotin (module M00123, complete in this genome)
1) Pimeloyl-[acyl-carrier protein] <=> 8-Amino-7-oxononanoate. Pimeloyl-[acyl-carrier protein] + L-Alanine <=> 8-Amino-7-oxononanoate + Acyl-carrier protein + CO2 (R10124, EC 2.3.1.47). Catalysed by 8-amino-7-oxononanoate synthase: Sputw3181_1664.
2) New starting compound: Pimeloyl-CoA <=> 8-Amino-7-oxononanoate. Pimeloyl-CoA + L-Alanine <=> 8-Amino-7-oxononanoate + CoA + CO2 (R03210, EC 2.3.1.47). Catalysed by 8-amino-7-oxononanoate synthase: Sputw3181_1664.
3) 8-Amino-7-oxononanoate <=> 7,8-Diaminononanoate. S-Adenosyl-L-methionine + 8-Amino-7-oxononanoate <=> S-Adenosyl-4-methylthio-2-oxobutanoate + 7,8-Diaminononanoate (R03231, EC 2.6.1.62). Catalysed by adenosylmethionine---8-amino-7-oxononanoate aminotransferase: Sputw3181_1662.
4) 7,8-Diaminononanoate <=> Dethiobiotin. ATP + 7,8-Diaminononanoate + CO2 <=> ADP + Orthophosphate + Dethiobiotin (R03182, EC 6.3.3.3). Catalysed by dethiobiotin synthetase: Sputw3181_1666.
5) Dethiobiotin <=> Biotin. Dethiobiotin + Sulfur donor + 2 S-Adenosyl-L-methionine + 2 e- + 2 H+ <=> Biotin + 2 L-Methionine + 2 5'-Deoxyadenosine (R01078, EC 2.8.1.6). Catalysed by biotin synthase: Sputw3181_1663.

## Molybdenum cofactor biosynthesis, GTP => molybdenum cofactor (module M00880, complete in this genome)
1) GTP <=> (8S)-3',8-Cyclo-7,8-dihydroguanosine 5'-triphosphate. GTP + S-Adenosyl-L-methionine + Reduced acceptor <=> (8S)-3',8-Cyclo-7,8-dihydroguanosine 5'-triphosphate + 5'-Deoxyadenosine + L-Methionine + Acceptor (R09394, EC 4.1.99.22). Catalysed by GTP 3',8-cyclase: Sputw3181_0069, Sputw3181_0243.
2) (8S)-3',8-Cyclo-7,8-dihydroguanosine 5'-triphosphate <=> Precursor Z. (8S)-3',8-Cyclo-7,8-dihydroguanosine 5'-triphosphate + H2O <=> Precursor Z + Diphosphate (R11372, EC 4.6.1.17). Catalysed by cyclic pyranopterin monophosphate synthase: Sputw3181_0244.
3) Precursor Z <=> Molybdopterin. Precursor Z + 2 Thiocarboxy-[sulfur-carrier protein] <=> Molybdopterin + 2 Sulfur-carrier protein (R09395, EC 2.8.1.12). Catalysed by molybdopterin synthase catalytic subunit: Sputw3181_0246.
4) Molybdopterin <=> Adenylated molybdopterin. ATP + Molybdopterin <=> Diphosphate + Adenylated molybdopterin (R09726, EC 2.7.7.75). Catalysed by molybdopterin adenylyltransferase: Sputw3181_4025.
5) Adenylated molybdopterin <=> Molybdoenzyme molybdenum cofactor. Adenylated molybdopterin + Molybdate <=> Molybdoenzyme molybdenum cofactor + AMP + H2O (R09735, EC 2.10.1.1). Catalysed by molybdopterin molybdotransferase: Sputw3181_0070, Sputw3181_3941.

## Adenine ribonucleotide biosynthesis, IMP => ADP,ATP (module M00049, complete in this genome)
1) IMP <=> N6-(1,2-Dicarboxyethyl)-AMP. GTP + IMP + L-Aspartate <=> GDP + Orthophosphate + N6-(1,2-Dicarboxyethyl)-AMP (R01135, EC 6.3.4.4). Catalysed by adenylosuccinate synthase: Sputw3181_1215, Sputw3181_3428.
2) N6-(1,2-Dicarboxyethyl)-AMP <=> AMP. N6-(1,2-Dicarboxyethyl)-AMP <=> Fumarate + AMP (R01083, EC 4.3.2.2). Catalysed by adenylosuccinate lyase: Sputw3181_1774.
3) AMP <=> ADP. ATP + AMP <=> 2 ADP (R00127, EC 2.7.4.3). Catalysed by adenylate kinase: Sputw3181_1711.
4) ADP <=> ATP. ATP + NDP <=> ADP + Nucleoside triphosphate (R00331, EC 2.7.4.6). Catalysed by nucleoside-diphosphate kinase: Sputw3181_1870.

## CMP-KDO biosynthesis, ribulose-5P => CMP-KDO (module M00063, complete in this genome)
1) D-Ribulose 5-phosphate <=> D-Arabinose 5-phosphate. D-Arabinose 5-phosphate <=> D-Ribulose 5-phosphate (R01530, EC 5.3.1.13). Catalysed by arabinose-5-phosphate isomerase: Sputw3181_3453.
2) D-Arabinose 5-phosphate <=> 3-Deoxy-D-manno-octulosonate 8-phosphate. 3-Deoxy-D-manno-octulosonate 8-phosphate + Orthophosphate <=> Phosphoenolpyruvate + D-Arabinose 5-phosphate + H2O (R03254, EC 2.5.1.55). Catalysed by 2-dehydro-3-deoxyphosphooctonate aldolase (KDO 8-P synthase): Sputw3181_3365.
3) 3-Deoxy-D-manno-octulosonate 8-phosphate <=> 3-Deoxy-D-manno-octulosonate. 3-Deoxy-D-manno-octulosonate 8-phosphate + H2O <=> 3-Deoxy-D-manno-octulosonate + Orthophosphate (R03350, EC 3.1.3.45). Catalysed by 3-deoxy-D-manno-octulosonate 8-phosphate phosphatase (KDO 8-P phosphatase): Sputw3181_3454.
4) 3-Deoxy-D-manno-octulosonate <=> CMP-3-deoxy-D-manno-octulosonate. CTP + 3-Deoxy-D-manno-octulosonate <=> Diphosphate + CMP-3-deoxy-D-manno-octulosonate (R03351, EC 2.7.7.38). Catalysed by 3-deoxy-manno-octulosonate cytidylyltransferase (CMP-KDO synthetase): Sputw3181_1884.

## C1-unit interconversion, prokaryotes (module M00140, complete in this genome)
1) Tetrahydrofolate <=> 5,10-Methylenetetrahydrofolate. 5,10-Methylenetetrahydrofolate + Glycine + H2O <=> Tetrahydrofolate + L-Serine (R00945, EC 2.1.2.1). Catalysed by glycine hydroxymethyltransferase: Sputw3181_1232.
2) 5,10-Methylenetetrahydrofolate <=> 5,10-Methenyltetrahydrofolate. 5,10-Methylenetetrahydrofolate + NADP+ <=> 5,10-Methenyltetrahydrofolate + NADPH (R01220, EC 1.5.1.5). Catalysed by methylenetetrahydrofolate dehydrogenase (NADP+) / methenyltetrahydrofolate cyclohydrolase: Sputw3181_2613.
3) 5,10-Methenyltetrahydrofolate <=> 10-Formyltetrahydrofolate. 5,10-Methenyltetrahydrofolate + H2O <=> 10-Formyltetrahydrofolate + H+ (R01655, EC 3.5.4.9). Catalysed by methylenetetrahydrofolate dehydrogenase (NADP+) / methenyltetrahydrofolate cyclohydrolase: Sputw3181_2613.
4) 10-Formyltetrahydrofolate <=> Tetrahydrofolate. Tetrahydrofolate + Formate + ATP <=> ADP + Orthophosphate + 10-Formyltetrahydrofolate (R00943, EC 6.3.4.3). Catalysed by formate--tetrahydrofolate ligase: Sputw3181_0627.

## Histidine degradation, histidine => N-formiminoglutamate => glutamate (module M00045, complete in this genome)
1) L-Histidine <=> Urocanate. L-Histidine <=> Urocanate + Ammonia (R01168, EC 4.3.1.3). Catalysed by histidine ammonia-lyase: Sputw3181_0294, Sputw3181_1577, Sputw3181_3997.
2) Urocanate <=> 4-Imidazolone-5-propanoate. 4-Imidazolone-5-propanoate <=> Urocanate + H2O (R02914, EC 4.2.1.49). Catalysed by urocanate hydratase: Sputw3181_3998.
3) 4-Imidazolone-5-propanoate <=> N-Formimino-L-glutamate. 4-Imidazolone-5-propanoate + H2O <=> N-Formimino-L-glutamate (R02288, EC 3.5.2.7). Catalysed by imidazolonepropionase: Sputw3181_4000.
4) N-Formimino-L-glutamate <=> N-Formyl-L-glutamate. Reaction R02286. No gene is listed for this step.
5) N-Formyl-L-glutamate <=> L-Glutamate. Reaction R00525. No gene is listed for this step.
  Alternative to steps 4-5: N-Formimino-L-glutamate <=> L-Glutamate. N-Formimino-L-glutamate + H2O <=> L-Glutamate + Formamide (R02285, EC 3.5.3.8). Catalysed by formiminoglutamase: Sputw3181_3663.
